Phenylpropanoid biosynthesis in Zunongwangia profunda (strain DSM 18752 / CCTCC AB 206139 / SM-A87)
Subsystem of Path2Models BMID000000141111, a genome-scale metabolic model of Zunongwangia profunda (strain DSM 18752 / CCTCC AB 206139 / SM-A87). It holds 4 reactions and 9 genes.
The model assigns no subsystems; reactions are grouped by the KEGG pathway of their KEGG reaction, so a group may be only a fragment of its pathway. Arrows are two-way because the pipeline did not curate directions.

reaction | equation | compartment | EC | gene rule | PMID
MNXR15520_i: Donor:hydrogen-peroxide oxidoreductase | 4-hydroxycinnamyl alcohol <=> p-hydroxyphenyl lignin | intracellular | 1.11.1.21, 1.11.1.7 | katG [ZPR_3703] | -
MNXR15083_i: Donor:hydrogen-peroxide oxidoreductase | coniferol <=> guaiacyl lignin | intracellular | 1.11.1.21, 1.11.1.7 | katG [ZPR_3703] | -
MNXR35951_i: Donor:hydrogen-peroxide oxidoreductase | sinapyl alcohol <=> syringal lignin | intracellular | 1.11.1.21, 1.11.1.7 | katG [ZPR_3703] | -
MNXR942_i: beta-D-Glucosyl-2-coumarinate glucohydrolase | H2O + cis-beta-D-glucosyl-2-hydroxycinnamate <=> cis-2-coumarate + D-glucopyranose | intracellular | 3.2.1.21 | xyl3A [ZPR_1023] or ZPR_RS07600 [ZPR_1602] or ZPR_RS07610 [ZPR_1604] or ZPR_RS12580 [ZPR_2651] or ZPR_RS14370 [ZPR_3036] or bglX [ZPR_3503] or bglX [ZPR_3690] or ZPR_RS19720 [ZPR_4173] or ZPR_RS20795 [ZPR_4395] | -